570508.6 (emmamglass/PATHGENN): Lipopolysaccharide biosynthesis
Organism: Helicobacter pylori P12
19 reactions and 18 genes.
The model file names no subsystems; reactions are grouped by the subsystem or pathway that their identifiers have in BiGG, VMH, KEGG or MetaCyc, so a group may be only a fragment of its pathway.
Identifiers like hpp:HPP12_0857 are KEGG genes, often of other species, which seem to stand in for this genome's matching genes.

- Sedoheptulose7-phosphate <-> D-Glycero-D-manno-heptose7-phosphate in the cytosol. sedoheptulose 7-phosphate isomerase (EC 5.3.1.28), encoded by hpp:HPP12_0857.
- ATP + D-Glycero-D-manno-heptose7-phosphate <-> ADP + H+ + D-Glycero-D-manno-heptose1-7-bisphosphate in the cytosol. D-glycero-D-manno-heptose 7-phosphate kinase (EC 2.7.1.167), encoded by hpp:HPP12_0858.
- D-Glycero-D-manno-heptose1-7-bisphosphate + H2O <-> D-Glycero-D-manno-heptose1-phosphate + Phosphate in the cytosol. D-Glycero-Beta-D-Manno-Heptose 1,7-Bisphosphate 7-Phosphohydrolase (EC 3.1.3.82), encoded by hpp:HPP12_0860.
- ATP + D-Glycero-D-manno-heptose1-phosphate -> PPi + ADP-D-glycero-D-manno-heptose in the cytosol. D-glycero-D-manno-hepose 1-phosphate adenyltransferase (EC 2.7.7.70), encoded by hpp:HPP12_0858.
- ADP-D-glycero-D-manno-heptose <-> ADP-L-glycero-D-manno-heptose in the cytosol. ADP-D-glycero-D-manno-heptose 6-epimerase (EC 5.1.3.20), encoded by hpp:HPP12_0859.
- Sedoheptulose7-phosphate <-> (5R)-5-[(1R)-1-hydroxy-2-(phosphonatooxy)ethyl]-alpha-D-lyxopyranose in the cytosol. D-glycero-alpha-D-manno-heptose 7-phosphate aldose-ketose-isomerase (EC 5.3.1.28), encoded by hpp:HPP12_0857.
- (5R)-5-[(1R)-1-hydroxy-2-(phosphonatooxy)ethyl]-1-O-phosphonato-alpha-D-lyxopyranose + H2O <-> 1-O-phosphonato-D-glycero-alpha-D-manno-heptopyranose + Phosphate in the cytosol. D-Glycero-Alpha-D-Manno-Heptose 1,7-Bisphosphate 7-Phosphohydrolase (EC 3.1.3.83), encoded by hpp:HPP12_0860.
- H2O + Phosphoenolpyruvate + D-Arabinose5-phosphate -> Phosphate + 3-Deoxy-D-manno-octulosonate8-phosphate in the cytosol. 2-Dehydro-3-deoxy-D-octonate-8-phosphate (EC 2.5.1.55, 4.1.2.16), encoded by hpp:HPP12_0003.
- 3-Deoxy-D-manno-octulosonate8-phosphate + H2O -> KDO + Phosphate in the cytosol. 3-Deoxy-Manno-Octulosonate-8-Phosphatase (EC 3.1.3.45), encoded by hpp:HPP12_1561.
- CTP + KDO -> CMP-KDO + PPi + H+ in the cytosol. CTP:3-deoxy-D-manno-octulosonate cytidylyltransferase (EC 2.7.7.38), encoded by hpp:HPP12_0230.
- CMP-KDO + KDO-lipid IV(A) <-> kdo2-lipid iva + CMP + H+ in the cytosol. Cmp-3-Deoxy-D-Manno-Oct-2-Ulosonate:(Kdo)-Lipid Iva 3-Deoxy-D-Manno-Oct-2-Ulosonate Transferase (EC 2.4.99.13), encoded by hhl:Halha_2401 or aace:A0U92_05830 or hpp:HPP12_0953.
- kdo2-lipid iva + Dodecanoyl-ACP <-> Lauroyl-KDO2-lipid IV(A) + ACP in the cytosol. LAUROYLACYLTRAN-RXN (EC 2.3.1.-, 2.3.1.241), encoded by hpp:HPP12_0279.
- UDP-2,3-bis(3-hydroxytetradecanoyl)glucosamine + ACP <-> UDP-3-O-(beta-hydroxymyristoyl)-D-glucosamine + HMA in the cytosol. (3R)-3-Hydroxymyristoyl-[Acyl-Carrier Protein]:Udp-3-O-[(3R)-3-Hydroxymyristoyl]-Alpha-D-Glucosamine N-Acetyltransferase (EC 2.3.1.191), encoded by hpp:HPP12_0197.
- H2O + UDP-3-O-(beta-hydroxymyristoyl)-N-acetylglucosamine <-> Acetate + UDP-3-O-(beta-hydroxymyristoyl)-D-glucosamine in the cytosol. LpxC deacetylase (EC 3.5.1.108), encoded by hpp:HPP12_0392.
- UDP-N-acetylglucosamine + H+ + HMA <-> UDP-3-O-(beta-hydroxymyristoyl)-N-acetylglucosamine + ACP in the cytosol. (R)-3-Hydroxytetradecanoly-[Acyl-Carrier-Protein]:Udp-N-Acetyl-Glucosamine 3-O-(3-Hydroxytetradecanoyl)Transferase (EC 2.3.1.129), encoded by hpp:HPP12_1370.
- Lipid IV(A) + CMP-KDO <-> KDO-lipid IV(A) + CMP + H+ in the cytosol. Cmp-3-Deoxy-D-Manno-Oct-2-Ulosonate:Lipid Iva 3-Deoxy-D-Manno-Oct-2-Ulosonate Transferase (EC 2.4.99.12), encoded by hhl:Halha_2401 or aace:A0U92_05830 or hpp:HPP12_0953.
- H2O + UDP-2,3-bis(3-hydroxytetradecanoyl)glucosamine -> 2 H+ + UMP + Lipid X in the cytosol. Udp-2,3-Diacylglucosamine Pyrophosphatase (EC 3.6.1.54), encoded by hpp:HPP12_1026.
- Lipid X + UDP-2,3-bis(3-hydroxytetradecanoyl)glucosamine <-> Lipid A disaccharide + UDP in the cytosol. Udp-2,3-Bis(3-Hydroxytetradecanoyl)Glucosamine:2,3-Bis-(3-Hydroxytetradecanoyl)-Alpha-D-Glucosaminyl-1-Phosphate 2,3-Bis(3-Hydroxytetradecanoyl)-Glucosaminyltransferase (EC 2.4.1.182), encoded by bacc:BRDCF_p905 or hpp:HPP12_0867.
- ATP + Lipid A disaccharide <-> ADP + H+ + Lipid IV(A) in the cytosol. Lipid-A 4'-Kinase (EC 2.7.1.130), encoded by hpp:HPP12_0326.